One subsystem of tarmodelspmobe2 (hongzhonglu/AlphaGEM), a genome-scale metabolic model of an organism or community that the file does not name: 9 reactions.

- lipid backbone + lipid chain -> lipid in the cytosol. lipid pseudoreaction - merge, no gene assigned. PMID 18687109. pseudo-reaction part of the SLIMEr formalism (PR #112); units in mg/gDWh
- 55.3 ATP + 55.3 H2O + lipid + protein + carbohydrate + RNA + DNA + cofactor + ion -> 55.3 ADP + biomass + 55.3 H+ + 55.3 phosphate in the cytosol. biomass pseudoreaction, no gene assigned.
- ATP + H2O -> ADP + H+ + phosphate in the cytosol. non-growth associated maintenance reaction, no gene assigned.
- 0.527012 Ala-tRNA(Ala) + 0.184592 Arg-tRNA(Arg) + 0.11682 Asn-tRNA(Asn) + 0.341731 Asp-tRNA(Asp) + 0.00758126 Cys-tRNA(Cys) + 0.12107 Gln-tRNA(Gln) + 0.34667 Glu-tRNA(Glu) + 0.333575 Gly-tRNA(Gly) + 0.0761572 His-tRNA(His) + 0.22135 Ile-tRNA(Ile) + 0.340467 Leu-tRNA(Leu) + 0.328751 Lys-tRNA(Lys) + 0.0582379 Met-tRNA(Met) + 0.153808 Phe-tRNA(Phe) + 0.189187 Pro-tRNA(Pro) + 0.212964 Ser-tRNA(Ser) + 0.219857 Thr-tRNA(Thr) + 0.0326224 Trp-tRNA(Trp) + 0.117165 Tyr-tRNA(Tyr) + 0.30394 Val-tRNA(Val) -> 0.527012 tRNA(Ala) + 0.184592 tRNA(Arg) + 0.11682 tRNA(Asn) + 0.341731 tRNA(Asp) + 0.00758126 tRNA(Cys) + 0.12107 tRNA(Gln) + 0.34667 tRNA(Glu) + 0.333575 tRNA(Gly) + 0.0761572 tRNA(His) + 0.22135 tRNA(Ile) + 0.340467 tRNA(Leu) + 0.328751 tRNA(Lys) + 0.0582379 tRNA(Met) + 0.153808 tRNA(Phe) + 0.189187 tRNA(Pro) + 0.212964 tRNA(Ser) + 0.219857 tRNA(Thr) + 0.0326224 tRNA(Trp) + 0.117165 tRNA(Tyr) + 0.30394 tRNA(Val) + protein in the cytosol. protein pseudoreaction, no gene assigned.
- 0.748515 (1->3)-beta-D-glucan [ce] + 0.250092 (1->6)-beta-D-glucan [ce] + 0.361415 glycogen [cytosol] + 0.71094 mannan [cytosol] + 0.138276 trehalose [cytosol] -> carbohydrate [cytosol]. carbohydrate pseudoreaction, no gene assigned.
- 0.0445348 AMP + 0.0432762 CMP + 0.0445348 GMP + 0.0579921 UMP -> RNA in the cytosol. RNA pseudoreaction, no gene assigned.
- 0.0036 dAMP + 0.0024 dCMP + 0.0024 dGMP + 0.0036 dTMP -> DNA in the cytosol. DNA pseudoreaction, no gene assigned.
- 0.00019 CoA + 1e-05 FAD + 0.00265 NAD + 0.00015 NADH + 0.00057 NADP(+) + 0.0027 NADPH + 0.00099 riboflavin + 1.2e-06 TDP + 6.34e-05 THF + 1e-06 heme a -> cofactor in the cytosol. cofactor pseudoreaction, no gene assigned. added for BiomassUpdate (PR #174)
- 3.04e-05 iron(2+) + 0.00363 potassium + 0.00397 sodium + 0.02 sulphate + 0.00129 chloride + 0.00273 Mn(2+) + 0.000748 Zn(2+) + 0.000217 Ca(2+) + 0.00124254 Mg(2+) + 0.000659 Cu2(+) -> ion in the cytosol. ion pseudoreaction, no gene assigned. added for BiomassUpdate (PR #174)

Subsystem: Growth